Genome-scale model of Yarrowia lipolytica W29 (yhong075-sketch/iyali26_gem): Steroid biosynthesis
Organism: Yarrowia lipolytica
41 reactions and 21 genes.

1. acyl-CoA:sterol acyltransferase (oleoyl-CoA:episterol), ER membrane, EC 2.3.1.26
   oleoyl-CoA + episterol <-> CoA + episteryl oleate  (endosomal membrane)
   Genes: YALI1_F09747g [YALI1F09747g]

2. acyl-CoA:sterol acyltransferase (oleoyl-CoA:ergosterol), ER membrane, EC 2.3.1.26
   oleoyl-CoA + ergosterol <-> CoA + ergosteryl oleate  (endosomal membrane)
   Genes: YALI1_F09747g [YALI1F09747g]

3. acyl-CoA:sterol acyltransferase (oleoyl-CoA:fecosterol), ER membrane, EC 2.3.1.26
   oleoyl-CoA + fecosterol <-> CoA + fecosteryl oleate  (endosomal membrane)
   Genes: YALI1_F09747g [YALI1F09747g]

4. acyl-CoA:sterol acyltransferase (oleoyl-CoA:lanosterol), ER membrane, EC 2.3.1.26
   oleoyl-CoA + lanosterol <-> CoA + lanosteryl oleate  (endosomal membrane)
   Genes: YALI1_F09747g [YALI1F09747g]

5. acyl-CoA:sterol acyltransferase (oleoyl-CoA:zymosterol), ER membrane, EC 2.3.1.26
   oleoyl-CoA + zymosterol <-> CoA + zymosteryl oleate  (endosomal membrane)
   Genes: YALI1_F09747g [YALI1F09747g]

6. acyl-CoA:sterol acyltransferase (palmitoleoyl-CoA:episterol), ER membrane, EC 2.3.1.26
   episterol + palmitoleoyl-CoA <-> CoA + episteryl palmitoleate  (endosomal membrane)
   Genes: YALI1_F09747g [YALI1F09747g]

7. acyl-CoA:sterol acyltransferase (palmitoleoyl-CoA:ergosterol), ER membrane, EC 2.3.1.26
   ergosterol + palmitoleoyl-CoA <-> CoA + ergosteryl palmitoleate  (endosomal membrane)
   Genes: YALI1_F09747g [YALI1F09747g]

8. acyl-CoA:sterol acyltransferase (palmitoleoyl-CoA:fecosterol), ER membrane, EC 2.3.1.26
   fecosterol + palmitoleoyl-CoA <-> CoA + fecosteryl palmitoleate  (endosomal membrane)
   Genes: YALI1_F09747g [YALI1F09747g]

9. acyl-CoA:sterol acyltransferase (palmitoleoyl-CoA:lanosterol), ER membrane, EC 2.3.1.26
   lanosterol + palmitoleoyl-CoA <-> CoA + lanosteryl palmitoleate  (endosomal membrane)
   Genes: YALI1_F09747g [YALI1F09747g]

10. acyl-CoA:sterol acyltransferase (palmitoleoyl-CoA:zymosterol), ER membrane, EC 2.3.1.26
   zymosterol + palmitoleoyl-CoA <-> CoA + zymosteryl palmitoleate  (endosomal membrane)
   Genes: YALI1_F09747g [YALI1F09747g]

11. C-s24 sterol reductase, EC 1.3.1.71
   H+_p+1 + NADPH + ergosta-5,7,22,24(28)-tetraen-3beta-ol -> NADP(+)_C21H28N7O17P3 + ergosterol  (endoplasmic reticulum)
   Genes: YALI1_D24361g [YALI1D24361g]

12. lanosterol synthase, EC 5.4.99.7, 5.4.99.-
   (S)-2,3-epoxysqualene -> lanosterol  (cytoplasm)
   Genes: YALI1_F06787g [YALI1F06787g]

13. cytochrome P450 lanosterol 14-alpha-demethylase (NADP), EC 1.14.13.70, 1.14.14.154, 1.6.2.2, 1.6.2.4
   3 H+_p+1 + 3 NADPH + 3 oxygen + lanosterol -> 4 H2O + formate + 3 NADP(+)_C21H28N7O17P3 + 4,4-dimethyl-5alpha-cholesta-8,14,24-trien-3beta-ol  (cytoplasm)
   Genes: YALI1_D05474g [YALI1D05474g] and YALI1_B07094g [YALI1B07094g] and (COBRAProtein214 [YALI1D14199g] or COBRAProtein213 [YALI1D06380g]) and YALI1_D15063g [YALI1D15063g]

14. C-14 sterol reductase, EC 1.3.1.70
   H+_p+1 + NADPH + 4,4-dimethyl-5alpha-cholesta-8,14,24-trien-3beta-ol -> NADP(+)_C21H28N7O17P3 + 14-demethyllanosterol  (cytoplasm)
   Genes: COBRAProtein211 [YALI1B30181g]

15. C-4 sterol methyl oxidase (4,4-dimethylzymosterol), EC 1.14.13.72
   3 H+_p+1 + 3 NADPH + 3 oxygen + 14-demethyllanosterol -> 4 H2O + 3 NADP(+)_C21H28N7O17P3 + 4beta-methylzymosterol-4alpha-carboxylic acid  (cytoplasm)
   Genes: YALI1_F14958g [YALI1F14958g]

16. C-3 sterol dehydrogenase (4-methylzymosterol), EC 1.1.1.170
   NADP(+)_C21H28N7O17P3 + 4beta-methylzymosterol-4alpha-carboxylic acid -> H+_p+1 + NADPH + CO2 + 3-dehydro-4-methylzymosterol  (cytoplasm)
   Genes: YALI1_C30514g [YALI1C30514g]

17. C-22 sterol desaturase (NADP), EC 1.14.19.41, 1.6.2.2
   H+_p+1 + NADPH + oxygen + ergosta-5,7,24(28)-trien-3beta-ol -> 2 H2O + NADP(+)_C21H28N7O17P3 + ergosta-5,7,22,24(28)-tetraen-3beta-ol  (cytoplasm)
   Genes: (COBRAProtein214 [YALI1D14199g] or COBRAProtein213 [YALI1D06380g]) and YALI1_A18344g [YALI1A18344g] and YALI1_D15063g [YALI1D15063g]

18. C-3 sterol dehydrogenase, EC 1.1.1.170
   NADP(+)_C21H28N7O17P3 + zymosterol intermediate 1c -> H+_p+1 + NADPH + CO2 + zymosterol intermediate 2  (cytoplasm)
   Genes: YALI1_C30514g [YALI1C30514g]

19. C-3 sterol keto reductase (4-methylzymosterol), EC 1.1.1.270
   H+_p+1 + NADPH + 3-dehydro-4-methylzymosterol -> NADP(+)_C21H28N7O17P3 + 4alpha-methylzymosterol  (cytoplasm)
   Genes: COBRAProtein217 [YALI1B22820g]

20. C-4 methyl sterol oxidase, EC 1.14.13.72
   H+_p+1 + NADPH + oxygen + 4alpha-methylzymosterol -> H2O + NADP(+)_C21H28N7O17P3 + zymosterol intermediate 1a  (cytoplasm)
   Genes: YALI1_F14958g [YALI1F14958g]

21. C-4 methyl sterol oxidase, EC 1.14.13.72
   H+_p+1 + NADPH + oxygen + zymosterol intermediate 1a -> 2 H2O + NADP(+)_C21H28N7O17P3 + zymosterol intermediate 1b  (cytoplasm)
   Genes: YALI1_F14958g [YALI1F14958g]

22. C-4 methyl sterol oxidase, EC 1.14.13.72
   H+_p+1 + NADPH + oxygen + zymosterol intermediate 1b -> H2O + NADP(+)_C21H28N7O17P3 + zymosterol intermediate 1c  (cytoplasm)
   Genes: YALI1_F14958g [YALI1F14958g]

23. C-3 sterol keto reductase (zymosterol), EC 1.1.1.270
   H+_p+1 + NADPH + zymosterol intermediate 2 -> NADP(+)_C21H28N7O17P3 + zymosterol  (cytoplasm)
   Genes: COBRAProtein217 [YALI1B22820g]

24. S-adenosyl-methionine delta-24-sterol-c-methyltransferase, EC 2.1.1.41
   S-adenosyl-L-methionine + zymosterol -> S-adenosyl-L-homocysteine + fecosterol + H+_p+1  (cytoplasm)
   Genes: COBRAProtein613 [YALI1F12138g]

25. C-5 sterol desaturase, EC 1.14.21.6
   H+_p+1 + NADPH + oxygen + episterol -> 2 H2O + NADP(+)_C21H28N7O17P3 + ergosta-5,7,24(28)-trien-3beta-ol  (cytoplasm)
   Genes: YALI1_D26496g [YALI1D26496g]

26. squalene synthase, EC 2.5.1.21
   7 H+_p+1 + NADPH + 2 farnesyl diphosphate -> NADP(+)_C21H28N7O17P3 + 2 diphosphate + squalene  (cytoplasm)
   Genes: COBRAProtein627 [YALI1A09939g]

27. C-8 sterol isomerase, EC 5.-.-.-
   fecosterol -> episterol  (cytoplasm)
   Genes: YALI1_B22375g [YALI1B22375g] or YALI1_E38034g [YALI1E38034g]

28. squalene epoxidase (NAD), EC 1.14.13.132, 1.14.14.17, 1.6.2.2
   oxygen + NADH + squalene -> H2O + (S)-2,3-epoxysqualene + NAD  (endoplasmic reticulum)
   Genes: YALI1_E18961g [YALI1E18961g] and (COBRAProtein214 [YALI1D14199g] or COBRAProtein213 [YALI1D06380g]) and YALI1_D15063g [YALI1D15063g]

29. squalene epoxidase (NADP), EC 1.14.13.132, 1.14.14.17
   H+_p+1 + NADPH + oxygen + squalene -> NADP(+)_C21H28N7O17P3 + H2O + (S)-2,3-epoxysqualene  (endoplasmic reticulum)
   Genes: YALI1_E18961g [YALI1E18961g]

30. ergosteryl ester hydrolase (16:1), lipid particle
   ergosteryl palmitoleate + H2O -> ergosterol + palmitoleate  (lipid particle)
   Genes: YALI1_E37982g [YALI1E37982g] or COBRAProtein895 [YALI1E00907g]

31. ergosteryl ester hydrolase (18:1), lipid particle
   H2O + ergosteryl oleate -> ergosterol + oleate  (lipid particle)
   Genes: YALI1_E37982g [YALI1E37982g] or COBRAProtein895 [YALI1E00907g]

32. episteryl ester hydrolase (16:1), lipid particle
   H2O + episteryl palmitoleate -> palmitoleate + episterol  (lipid particle)
   Genes: COBRAProtein895 [YALI1E00907g]

33. episteryl ester hydrolase (18:1), lipid particle
   H2O + episteryl oleate -> oleate + episterol  (lipid particle)
   Genes: COBRAProtein895 [YALI1E00907g]

34. fecosteryl ester hydrolase (16:1), lipid particle
   H2O + fecosteryl palmitoleate -> palmitoleate + fecosterol  (lipid particle)
   Genes: COBRAProtein895 [YALI1E00907g]

35. fecosteryl ester hydrolase (18:1), lipid particle
   H2O + fecosteryl oleate -> oleate + fecosterol  (lipid particle)
   Genes: COBRAProtein895 [YALI1E00907g]

36. lanosteryl ester hydrolase (16:1), lipid particle
   H2O + lanosteryl palmitoleate -> palmitoleate + lanosterol  (lipid particle)
   Genes: COBRAProtein895 [YALI1E00907g]

37. lanosteryl ester hydrolase (18:1), lipid particle
   H2O + lanosteryl oleate -> oleate + lanosterol  (lipid particle)
   Genes: COBRAProtein895 [YALI1E00907g]

38. zymosteryl ester hydrolase (16:1), lipid particle
   H2O + zymosteryl palmitoleate -> palmitoleate + zymosterol  (lipid particle)
   Genes: COBRAProtein895 [YALI1E00907g]

39. zymosteryl ester hydrolase (18:1), lipid particle
   H2O + zymosteryl oleate -> oleate + zymosterol  (lipid particle)
   Genes: COBRAProtein895 [YALI1E00907g]

40. zymosteryl ester hydrolase (16:1), cell envelope
   H2O + zymosteryl palmitoleate -> zymosterol + palmitoleate  (endosome)
   Genes: COBRAProtein895 [YALI1E00907g]

41. zymosteryl ester hydrolase (18:1), cell envelope
   H2O + zymosteryl oleate -> zymosterol + oleate  (endosome)
   Genes: COBRAProtein895 [YALI1E00907g]